bin1.mdl (vicru93/Community-scale-metabolic-modelling-in-AD): Propanoate metabolism
Organism: an organism or community that the file does not name
4 reactions and 7 genes.
The model file names no subsystems; reactions are grouped by the subsystem or pathway that their identifiers have in BiGG, VMH, KEGG or MetaCyc, so a group may be only a fragment of its pathway.

1. (S)-methylmalonyl-CoA carboxy-lyase (propanoyl-CoA-forming), EC 4.1.1.94, 7.2.4.3, 4.1.1.41
   H+ + D-methylmalonyl-CoA → CO2 + Propionyl-CoA  (cytosol)
   Genes: Desemzia_incerta.CDS.2081

2. propanoyl-CoA:phosphate propanoyltransferase, EC 2.3.1.8, 2.3.1.222, 2.3.1.-
   Phosphate + Propionyl-CoA ⇌ CoA + Propionyl phosphate  (cytosol)
   Genes: Desemzia_incerta.CDS.1237 and Desemzia_incerta.CDS.1237_mRNA

3. glycerone-phosphate phosphate-lyase (methylglyoxal-forming), EC 4.2.3.3
   Glycerone-phosphate → Phosphate + 2-Oxopropanal  (cytosol)
   Genes: Desemzia_incerta.CDS.1158 and Desemzia_incerta.CDS.1158_mRNA

4. Propane-1,3-diol:NAD+ 1-oxidoreductase, EC 1.1.1.202, 1.1.1.1
   NADH + H+ + Propanal ⇌ NAD + Optal  (cytosol)
   Genes: Desemzia_incerta.CDS.2179 and Desemzia_incerta.CDS.1168

Genes: Desemzia_incerta.CDS.2081, Desemzia_incerta.CDS.1158, Desemzia_incerta.CDS.1158_mRNA, Desemzia_incerta.CDS.1237, Desemzia_incerta.CDS.1237_mRNA, Desemzia_incerta.CDS.2179, Desemzia_incerta.CDS.1168